Pathway: Tryptophan metabolism - Xanthomonas oryzae pv. oryzae KACC 10331
KEGG pathway xoo00380
Organism: Xanthomonas oryzae pv. oryzae KACC 10331 (Prokaryotes > Bacteria > other Gammaproteobacteria > Xanthomonas)
Genes are placed on KEGG's reference pathway by orthology. The organism may not use every step.
Class: Metabolism > Amino acid metabolism

[Tryptophan metabolism, tryptophan => kynurenine => 2-aminomuconate (module M00038, partly present)]
1. L-Tryptophan => L-Formylkynurenine. L-Tryptophan + Oxygen <=> L-Formylkynurenine (R00678, EC 1.13.11.11). Catalysed by tryptophan 2,3-dioxygenase: TDO2 (XOO4075).
2. L-Formylkynurenine => L-Kynurenine. Reaction R01959. No gene is listed for this step.
3. L-Kynurenine => 3-Hydroxy-L-kynurenine. L-Kynurenine + Oxygen + NADPH + H+ <=> 3-Hydroxy-L-kynurenine + NADP+ + H2O (R01960, EC 1.14.13.9). Catalysed by kynurenine 3-monooxygenase: UbiH (XOO2429).
4. 3-Hydroxy-L-kynurenine => 3-Hydroxyanthranilate. 3-Hydroxy-L-kynurenine + H2O <=> 3-Hydroxyanthranilate + L-Alanine (R02668, EC 3.7.1.3). Catalysed by kynureninase: XOO2428.
5. 3-Hydroxyanthranilate => 2-Amino-3-carboxymuconate semialdehyde. 3-Hydroxyanthranilate + Oxygen <=> 2-Amino-3-carboxymuconate semialdehyde (R02665, EC 1.13.11.6). Catalysed by 3-hydroxyanthranilate 3,4-dioxygenase: haaO (XOO2424).
6. 2-Amino-3-carboxymuconate semialdehyde => 2-Aminomuconate semialdehyde. Reaction R04323. No gene is listed for this step.
7. 2-Aminomuconate semialdehyde => 2-Aminomuconate. Reaction R03889. No gene is listed for this step.

[Further reactions]
* 3-Hydroxyanthranilate => Cinnavalininate. 2 3-Hydroxyanthranilate + 4 Oxygen <=> Cinnavalininate + 2 Superoxide + 2 Hydrogen peroxide + 2 H+ (R02670, EC 1.11.1.6). Catalysed by catalase: catB (XOO0417), katE (XOO3423), srpA (XOO0447).
* Indole-3-acetaldehyde => Indole-3-acetate. Indole-3-acetaldehyde + NAD+ + H2O <=> Indole-3-acetate + NADH + H+ (R02678, EC 1.2.1.3). Catalysed by aldehyde dehydrogenase (NAD+): badH (XOO3729).
* L-Formylkynurenine => Formylanthranilate. L-Formylkynurenine + H2O <=> Formylanthranilate + L-Alanine (R03936, EC 3.7.1.3). Catalysed by kynureninase: XOO2428.
* L-Kynurenine => Anthranilate. L-Kynurenine + H2O <=> Anthranilate + L-Alanine (R00987, EC 3.7.1.3). Catalysed by kynureninase: XOO2428.
* 2-Oxoadipate => Glutaryl-CoA. 2-Oxoadipate + CoA + NAD+ <=> Glutaryl-CoA + CO2 + NADH + H+ (R01933, EC 1.2.1.-). Catalysed by dihydrolipoyl dehydrogenase: ldp (XOO2042), lpdA (XOO0722); 2-oxoglutarate dehydrogenase E2 component (dihydrolipoamide succinyltransferase): sucB (XOO2043).
* Glutaryl-CoA => Crotonoyl-CoA. Glutaryl-CoA + Electron-transferring flavoprotein <=> Crotonoyl-CoA + Reduced electron-transferring flavoprotein + CO2 (R02488, EC 1.3.8.6). Catalysed by glutaryl-CoA dehydrogenase: gcdH (XOO1517).
* Crotonoyl-CoA => (S)-3-Hydroxybutanoyl-CoA. (S)-3-Hydroxybutanoyl-CoA <=> Crotonoyl-CoA + H2O (R03026, EC 4.2.1.17). Catalysed by 3-hydroxyacyl-CoA dehydrogenase / enoyl-CoA hydratase / 3-hydroxybutyryl-CoA epimerase: fadB (XOO1848).
* (S)-3-Hydroxybutanoyl-CoA => Acetoacetyl-CoA. (S)-3-Hydroxybutanoyl-CoA + NAD+ <=> Acetoacetyl-CoA + NADH + H+ (R01975, EC 1.1.1.35). Catalysed by 3-hydroxyacyl-CoA dehydrogenase / enoyl-CoA hydratase / 3-hydroxybutyryl-CoA epimerase: fadB.
* Acetoacetyl-CoA => Acetyl-CoA. 2 Acetyl-CoA <=> CoA + Acetoacetyl-CoA (R00238, EC 2.3.1.9). Catalysed by acetyl-CoA C-acetyltransferase: atoB (XOO1881), yfcY (XOO4084).
* 5-Hydroxyindoleacetaldehyde => 5-Hydroxyindoleacetate. 5-Hydroxyindoleacetaldehyde + NAD+ + H2O <=> 5-Hydroxyindoleacetate + H+ + NADH (R04903, EC 1.2.1.3). Catalysed by aldehyde dehydrogenase (NAD+): badH.
